NT5051 (franciscozorrilla/melanie_screen_GEMs): Murein Biosynthesis
Organism: an organism or community that the file does not name
15 reactions and 6 genes.
The model file names no subsystems; reactions are grouped by the subsystem or pathway that their identifiers have in BiGG, VMH, KEGG or MetaCyc, so a group may be only a fragment of its pathway.

1. N-Acetylneuraminate pyruvate-lyase (ACNPLYS), EC 2.5.1.56
   N-Acetyl-D-mannosamine + H2O + Phosphoenolpyruvate -> N-Acetylneuraminate + Phosphate  (cytosol)
   Genes: NZ_JAHOKL010000001_1_47

2. Murein D,D-carboxypeptidase (murein5p3p) (periplasm) (MDDCP5pp), EC 3.4.16.4
   H2O + Two linked disacharide pentapeptide and tripeptide murein units (uncrosslinked, middle of chain) -> D-Alanine + Two linked disacharide tetrapeptide and tripeptide murein units (uncrosslinked, middle of chain)  (periplasm)
   Genes: NZ_JAHOKL010000003_1_295

3. Murein L,D-carboxypeptidase (murein4p3p) (periplasm) (MLDCP2Bpp), EC 3.4.17.13
   H2O + Two linked disacharide tetrapeptide and tripeptide murein units (uncrosslinked, middle of chain) -> D-Alanine + Two linked disacharide tripeptide murein units (uncrosslinked, middle of chain)  (periplasm)

4. Murein polymerizing transglycosylase (MPTG)
   2 Undecaprenyl-diphospho-N-acetylmuramoyl-(N-acetylglucosamine)-L-ala-D-glu-meso-2,6-diaminopimeloyl-D-ala-D-ala [cytosol] -> 2 H+ [cytosol] + 2 Undecaprenyl diphosphate [cytosol] + Two linked disacharide pentapeptide murein units (uncrosslinked, middle of chain) [periplasm]
   Genes: NZ_JAHOKL010000002_1_272 or NZ_JAHOKL010000010_1_22

5. Murein crosslinking transpeptidase 1A:(A2pm->D-ala) (periplasm) (MCTP1App)
   Two linked disacharide pentapeptide murein units (uncrosslinked, middle of chain) -> D-Alanine + Two disacharide linked murein units, pentapeptide crosslinked tetrapeptide (A2pm->D-ala) (middle of chain)  (periplasm)
   Genes: NZ_JAHOKL010000008_1_58

6. Murein D,D-carboxypeptidase (murein5px4p) (periplasm) (MDDCP1pp), EC 3.4.16.4
   H2O + Two disacharide linked murein units, pentapeptide crosslinked tetrapeptide (A2pm->D-ala) (middle of chain) -> D-Alanine + Two disacharide linked murein units, tetrapeptide corsslinked tetrapeptide (A2pm->D-ala) (middle of chain)  (periplasm)
   Genes: NZ_JAHOKL010000003_1_295

7. Murein L,D-carboxypeptidase (murein5px4p) (periplasm) (MLDCP1App), EC 3.4.17.13
   H2O + Two disacharide linked murein units, pentapeptide crosslinked tetrapeptide (A2pm->D-ala) (middle of chain) -> D-Alanyl-D-alanine + Two disacharide linked murein units, tripeptide crosslinked tetrapeptide (A2pm->D-ala) (middle of chain)  (periplasm)

8. Murein crosslinking transpeptidase 1B:(A2pm->A2pm) (periplasm) (MCTP1Bpp)
   Two linked disacharide pentapeptide murein units (uncrosslinked, middle of chain) -> D-Alanyl-D-alanine + Two disacharide linked murein units, pentapeptide corsslinked tripeptide (A2pm->A2pm) (middle of chain)  (periplasm)
   Genes: NZ_JAHOKL010000008_1_58

9. Murein L,D-carboxypeptidase (murein5px3p) (periplasm) (MLDCP3App), EC 3.4.17.13
   H2O + Two disacharide linked murein units, pentapeptide corsslinked tripeptide (A2pm->A2pm) (middle of chain) -> D-Alanyl-D-alanine + Two disacharide linked murein units, tripeptide crosslinked tripeptide (A2pm->A2pm) (middle of chain)  (periplasm)

10. Murein D,D-carboxypeptidase (murein5p5p) (periplasm) (MDDCP3pp), EC 3.4.16.4
   H2O + Two linked disacharide pentapeptide murein units (uncrosslinked, middle of chain) -> D-Alanine + Two linked disacharide pentapeptide and tetrapeptide murein units (uncrosslinked, middle of chain)  (periplasm)
   Genes: NZ_JAHOKL010000003_1_295

11. Murein D,D-carboxypeptidase (murein5p4p) (periplasm) (MDDCP4pp), EC 3.4.16.4
   H2O + Two linked disacharide pentapeptide and tetrapeptide murein units (uncrosslinked, middle of chain) -> D-Alanine + Two linked disacharide tetrapeptide murein units (uncrosslinked, middle of chain)  (periplasm)
   Genes: NZ_JAHOKL010000003_1_295

12. Murein L,D-carboxypeptidase (murein4p4p) (periplasm) (MLDCP1Bpp), EC 3.4.17.13
   H2O + Two linked disacharide tetrapeptide murein units (uncrosslinked, middle of chain) -> D-Alanine + Two linked disacharide tetrapeptide and tripeptide murein units (uncrosslinked, middle of chain)  (periplasm)

13. Murein polymerizing transglycosylase 2 (three linked units) (MPTG2)
   Undecaprenyl-diphospho-N-acetylmuramoyl-(N-acetylglucosamine)-L-ala-D-glu-meso-2,6-diaminopimeloyl-D-ala-D-ala [cytosol] + Two linked disacharide pentapeptide murein units (uncrosslinked, middle of chain) [periplasm] -> H+ [cytosol] + Undecaprenyl diphosphate [cytosol] + Three linked disacharide pentapeptide murein units (uncrosslinked, middle of chain) [periplasm]
   Genes: NZ_JAHOKL010000004_1_14

14. Murein crosslinking transpeptidase 1A:(A2pm->D-ala) (periplasm) (MCTP2App)
   Three linked disacharide pentapeptide murein units (uncrosslinked, middle of chain) -> 2 D-Alanine + Three disacharide linked murein units (pentapeptide crosslinked tetrapeptide (A2pm->D-ala) tetrapeptide corsslinked tetrapeptide (A2pm->D-ala)) (middle of chain)  (periplasm)
   Genes: NZ_JAHOKL010000008_1_58

15. Murein D,D-carboxypeptidase (murein5px4px4p) (periplasm) (MDDCP2pp), EC 3.4.16.4
   H2O + Three disacharide linked murein units (pentapeptide crosslinked tetrapeptide (A2pm->D-ala) tetrapeptide corsslinked tetrapeptide (A2pm->D-ala)) (middle of chain) -> D-Alanine + Three disacharide linked murein units (tetrapeptide crosslinked tetrapeptide (A2pm->D-ala) & tetrapeptide corsslinked tetrapeptide (A2pm->D-ala)) (middle of chain)  (periplasm)
   Genes: NZ_JAHOKL010000003_1_295

Genes: NZ_JAHOKL010000001_1_47, NZ_JAHOKL010000008_1_58, NZ_JAHOKL010000003_1_295, NZ_JAHOKL010000002_1_272, NZ_JAHOKL010000010_1_22, NZ_JAHOKL010000004_1_14